Phosphatidylethanolamine Biosynthesis PE(16:0/20:4(8Z,11Z,14Z,17Z)) (SMP0082332, PW083350)

Organism: Bos taurus
Category: Metabolite Pathway / Metabolic
Propagated by homology from SMP0015161

Summary
Phosphatidylethanolamines (PE) are a class of phospholipids that incorporate a phosphoric acid headgroup into a diacylglycerol backbone. They are the second most abundant phospholipid in eukaryotic cell membranes, and contrary to phosphatidylcholine, it is concentrated with phosphatidylserine in the cell membrane's inner leaflet. In the visualization, all enzymes that are dark green in colour are membrane-localized. The first pathway synthesizes phosphatidylethanolamine from ethanolamine via the Kennedy pathway. First, the cytosol-localized enzyme choline/ethanolamine kinase catalyzes the conversion of choline into phosphocholine. Second, choline-phosphate cytidylyltransferase, localized to the endoplasmic reticulum membrane, catalyzes the conversion of phosphocholine to CDP-choline. Last, choline/ethanolaminephosphotransferase catalyzes phosphatidylcholine biosynthesis from CDP-choline. It requires either magnesium or manganese ions as cofactors. Phosphatidylethanolamine is also synthesized from phosphatidylserine at the mitochondrial inner membrane by phosphatidylserine decarboxylase. Phosphatidylserine, itself, is synthesized using a base-exchange reaction with phosphatidylcholine. This reaction is catalyzed by phosphatidylserine synthase which is located in the endoplasmic reticulum membrane.

Proteins
Phosphatidylserine decarboxylase proenzyme, mitochondrial (PISD, Q58DH2); Ethanolamine-phosphate cytidylyltransferase (PCYT2, Q5EA75); Choline kinase alpha (CHKA, F1MI39); Phosphatidylserine synthase 1 (PTDSS1, Q2KHY9); Ethanolaminephosphotransferase 1 (SELENOI, Q17QM4)

Metabolites
Adenosine diphosphate; Adenosine triphosphate; CDP-Ethanolamine; Carbon dioxide; Choline; Cytidine monophosphate; Cytidine triphosphate; DG(16:0/20:4(8Z,11Z,14Z,17Z)/0:0); Ethanolamine; Hydrogen Ion; L-Serine; O-Phosphoethanolamine; PC(16:0/20:4(8Z,11Z,14Z,17Z)); PE(16:0/20:4(8Z,11Z,14Z,17Z)); PS(16:0/20:4(8Z,11Z,14Z,17Z)); Pyrophosphate

Steps
1. PC(16:0/20:4(8Z,11Z,14Z,17Z)) + L-Serine => Choline + PS(16:0/20:4(8Z,11Z,14Z,17Z)); catalysed by Phosphatidylserine synthase 1 (PTDSS1); EC 2.7.8.-
2. Transport: PS(16:0/20:4(8Z,11Z,14Z,17Z)) [Endoplasmic Reticulum Membrane] => PS(16:0/20:4(8Z,11Z,14Z,17Z)) [Mitochondrial Inner Membrane]
3. PS(16:0/20:4(8Z,11Z,14Z,17Z)) => Carbon dioxide + PE(16:0/20:4(8Z,11Z,14Z,17Z)); catalysed by Phosphatidylserine decarboxylase proenzyme, mitochondrial (PISD)
4. Transport: PE(16:0/20:4(8Z,11Z,14Z,17Z)) [Endoplasmic Reticulum Membrane] => PE(16:0/20:4(8Z,11Z,14Z,17Z)) [Mitochondrial Inner Membrane]
5. Ethanolamine + Adenosine triphosphate => Adenosine diphosphate + Hydrogen Ion + O-Phosphoethanolamine; catalysed by Choline kinase alpha (CHKA); EC 2.7.1.82
6. Cytidine triphosphate + O-Phosphoethanolamine => CDP-Ethanolamine + Pyrophosphate; catalysed by Ethanolamine-phosphate cytidylyltransferase (PCYT2); EC 2.7.7.14
7. CDP-Ethanolamine + DG(16:0/20:4(8Z,11Z,14Z,17Z)/0:0) => Cytidine monophosphate + PE(16:0/20:4(8Z,11Z,14Z,17Z)); catalysed by Ethanolaminephosphotransferase 1 (SELENOI)

Linked pathways
Phosphatidylcholine Biosynthesis via PC(16:0/20:4(8Z,11Z,14Z,17Z))

References
PMID 19393038, PMID 16305752, PMID 6859873